# Pinene, camphor and geraniol degradation - Sphingomonas sp. NIC1
KEGG pathway snj00907
Organism: Sphingomonas sp. NIC1 (Prokaryotes > Bacteria > Alphaproteobacteria > Sphingomonas)
Genes are placed on KEGG's reference pathway by orthology. The organism may not use every step.
Class: Metabolism > Metabolism of terpenoids and polyketides

Reactions:
- 7-Methyl-3-oxo-6-octenoyl-CoA => 5-Methylhex-4-enoyl-CoA. 7-Methyl-3-oxo-6-octenoyl-CoA + CoA <=> 5-Methylhex-4-enoyl-CoA + Acetyl-CoA (R08091, EC 2.3.1.16). Catalysed by acetyl-CoA acyltransferase: A7E77_09335, A7E77_10415, A7E77_14480.
- (2E)-5-Methylhexa-2,4-dienoyl-CoA => 3-Hydroxy-5-methylhex-4-enoyl-CoA. (2E)-5-Methylhexa-2,4-dienoyl-CoA + H2O <=> 3-Hydroxy-5-methylhex-4-enoyl-CoA (R08093, EC 4.2.1.17). Catalysed by enoyl-CoA hydratase: A7E77_03930.
- 5-Methyl-3-oxo-4-hexenoyl-CoA => 3-Methylcrotonyl-CoA. 5-Methyl-3-oxo-4-hexenoyl-CoA + CoA <=> 3-Methylcrotonyl-CoA + Acetyl-CoA (R08095, EC 2.3.1.16). Catalysed by acetyl-CoA acyltransferase: A7E77_09335, A7E77_10415, A7E77_14480.
- cis-2-Methyl-5-isopropylhexa-2,5-dienoyl-CoA => 3-Hydroxy-2,6-dimethyl-5-methylene-heptanoyl-CoA. cis-2-Methyl-5-isopropylhexa-2,5-dienoyl-CoA + H2O <=> 3-Hydroxy-2,6-dimethyl-5-methylene-heptanoyl-CoA (R06411, EC 4.2.1.17). Catalysed by enoyl-CoA hydratase: A7E77_03930.
- trans-2-Methyl-5-isopropylhexa-2,5-dienoyl-CoA => 3-Hydroxy-2,6-dimethyl-5-methylene-heptanoyl-CoA. trans-2-Methyl-5-isopropylhexa-2,5-dienoyl-CoA + H2O <=> 3-Hydroxy-2,6-dimethyl-5-methylene-heptanoyl-CoA (R06412, EC 4.2.1.17). Catalysed by enoyl-CoA hydratase: A7E77_03930.
